One subsystem of Lactobacillus crispatus CTV-05 (Tjmoutinho/Lactobacillus), a genome-scale metabolic model of Lactobacillus crispatus: 18 reactions and 5 genes.
The model file names no subsystems; reactions are grouped by the subsystem or pathway that their identifiers have in BiGG, VMH, KEGG or MetaCyc, so a group may be only a fragment of its pathway.

- NADH + 2 H+ + (2E)-Dodecenoyl-[acp] => NAD + Dodecanoyl-ACP in the cytosol. Dodecanoyl-[acyl-carrier protein]:malonyl-CoA C-acyltransferase(decarboxylating, oxoacyl- and enoyl-reducing) (EC 1.3.1.9, 2.3.1.86), encoded by 440496_._3_._peg_._248.
- Dodecanoyl-ACP + Malonyl-acyl-carrierprotein- => CO2 + 3-oxotetradecanoyl-acp + ACP in the cytosol. dodecanoyl-[acyl-carrier-protein]:malonyl-[acyl-carrier-protein] C-acyltransferase (decarboxylating) (EC 2.3.1.179, 2.3.1.180, 2.3.1.41), encoded by (440496_._3_._peg_._258 or 440496_._3_._peg_._259) and 440496_._3_._peg_._254.
- CoA + H+ + hexadecanoyl-acp <=> Palmitoyl-CoA + ACP in the cytosol. [Acyl-carrier-protein] acetyltransferase, encoded by 440496_._3_._peg_._256.
- H+ + Malonyl-CoA + ACP <=> CoA + Malonyl-acyl-carrierprotein- in the cytosol. Malonyl-CoA:[acyl-carrier-protein] S-malonyltransferase (EC 2.3.1.39, 2.3.1.85, 2.3.1.86), encoded by 440496_._3_._peg_._256.
- Butyryl-ACP + Malonyl-acyl-carrierprotein- => CO2 + 3-Oxohexanoyl-[acp] + ACP in the cytosol. butyryl-[acyl-carrier protein]:malonyl-[acyl-carrier-protein] C-acyltransferase (decarboxylating) (EC 2.3.1.179, 2.3.1.180, 2.3.1.41), encoded by (440496_._3_._peg_._258 or 440496_._3_._peg_._259) and 440496_._3_._peg_._254.
- Acetyl-CoA + ACP <=> CoA + Acetyl-ACP in the cytosol. acetyl-CoA:[acyl-carrier-protein] S-acetyltransferase (EC 2.3.1.179, 2.3.1.180, 2.3.1.38), encoded by (440496_._3_._peg_._258 or 440496_._3_._peg_._259) and 440496_._3_._peg_._254.
- Malonyl-acyl-carrierprotein- + Acetyl-ACP => CO2 + Acetoacetyl-ACP + ACP in the cytosol. Acyl-[acyl-carrier-protein]:malonyl-[acyl-carrier-protein] C-acyltransferase (decarboxylating) (EC 2.3.1.179, 2.3.1.180, 2.3.1.41), encoded by (440496_._3_._peg_._258 or 440496_._3_._peg_._259) and 440496_._3_._peg_._254.
- H+ + Hexanoyl-ACP + Malonyl-acyl-carrierprotein- => CO2 + 3-oxooctanoyl-acp + ACP in the cytosol. hexanoyl-[acyl-carrier protein]:malonyl-[acyl-carrier-protein] C-acyltransferase (decarboxylating) (EC 2.3.1.179, 2.3.1.180, 2.3.1.41), encoded by (440496_._3_._peg_._258 or 440496_._3_._peg_._259) and 440496_._3_._peg_._254.
- Decanoyl-ACP + Malonyl-acyl-carrierprotein- => CO2 + 3-oxododecanoyl-acp + ACP in the cytosol. Decanoyl-[acyl-carrier protein]:malonyl-[acyl-carrier-protein] C-acyltransferase (decarboxylating) (EC 2.3.1.179, 2.3.1.180, 2.3.1.41), encoded by (440496_._3_._peg_._258 or 440496_._3_._peg_._259) and 440496_._3_._peg_._254.
- Myristoyl-ACP + Malonyl-acyl-carrierprotein- => CO2 + 3-oxohexadecanoyl-acp + ACP in the cytosol. Tetradecanoyl-[acyl-carrier protein]:malonyl-[acyl-carrier-protein] C-acyltransferase (decarboxylating) (EC 2.3.1.179, 2.3.1.180, 2.3.1.41), encoded by (440496_._3_._peg_._258 or 440496_._3_._peg_._259) and 440496_._3_._peg_._254.
- Octanoyl-ACP + Malonyl-acyl-carrierprotein- => CO2 + 3-oxodecanoyl-acp + ACP in the cytosol. Octanoyl-[acyl-carrier protein]:malonyl-[acyl-carrier-protein] C-acyltransferase (decarboxylating) (EC 2.3.1.179, 2.3.1.180, 2.3.1.41), encoded by (440496_._3_._peg_._258 or 440496_._3_._peg_._259) and 440496_._3_._peg_._254.
- NADH + 2 H+ + (2E)-Decenoyl-[acp] => NAD + Decanoyl-ACP in the cytosol. Decanoyl-[acyl-carrier protein]:malonyl-CoA C-acyltransferase(decarboxylating, oxoacyl- and enoyl-reducing) (EC 1.3.1.9, 2.3.1.86), encoded by 440496_._3_._peg_._248.
- NADH + 2 H+ + But-2-enoyl-[acyl-carrier protein] => NAD + Butyryl-ACP in the cytosol. Butyryl-[acyl-carrier protein]:malonyl-CoA C-acyltransferase(decarboxylating, oxoacyl- and enoyl-reducing) (EC 1.3.1.9, 2.3.1.86), encoded by 440496_._3_._peg_._248.
- NADH + H+ + (2E)-Octadecenoyl-[acp] <=> NAD + Stearoyl-[acyl-carrier protein] in the cytosol. rxn07579 (EC 1.3.1.-, 1.3.1.9), encoded by 440496_._3_._peg_._248.
- NADH + H+ + (2E)-Octenoyl-[acp] => NAD + Octanoyl-ACP in the cytosol. Octanoyl-[acyl-carrier protein]:malonyl-CoA C-acyltransferase(decarboxylating, oxoacyl- and enoyl-reducing) (EC 1.3.1.9, 2.3.1.86), encoded by 440496_._3_._peg_._248.
- NADH + H+ + (2E)-Hexadecenoyl-[acp] => NAD + hexadecanoyl-acp in the cytosol. Hexadecanoyl-[acyl-carrier protein]:malonyl-CoA C-acyltransferase(decarboxylating, oxoacyl- and enoyl-reducing) (EC 1.3.1.9, 2.3.1.86), encoded by 440496_._3_._peg_._248.
- NADH + 2 H+ + (2E)-Tetradecenoyl-[acp] => NAD + Myristoyl-ACP in the cytosol. Tetradecanoyl-[acyl-carrier protein]:malonyl-CoA C-acyltransferase(decarboxylating, oxoacyl- and enoyl-reducing) (EC 1.3.1.9, 2.3.1.86), encoded by 440496_._3_._peg_._248.
- NADH + H+ + (2E)-Hexenoyl-[acp] => NAD + Hexanoyl-ACP in the cytosol. Hexanoyl-[acyl-carrier protein]:malonyl-CoA C-acyltransferase(decarboxylating, oxoacyl- and enoyl-reducing) (EC 1.3.1.9, 2.3.1.86), encoded by 440496_._3_._peg_._248.

Genes: 440496_._3_._peg_._258, 440496_._3_._peg_._259, 440496_._3_._peg_._254, 440496_._3_._peg_._248, 440496_._3_._peg_._256

Subsystem: Fatty acid biosynthesis